One subsystem of Path2Models BMID000000142652, a genome-scale metabolic model of Helicobacter pylori (strain F16): 1 reaction and 1 gene.
The model assigns no subsystems; reactions are grouped by the KEGG pathway of their KEGG reaction, so a group may be only a fragment of its pathway. Arrows are two-way because the pipeline did not curate directions.

reaction | equation | compartment | EC | gene rule | PMID
D-glyceraldehyde-3-phosphate aldose-ketose-isomerase | glycerone phosphate <-> D-glyceraldehyde 3-phosphate | intracellular | 5.3.1.1 | HPF16_0200 | -

Subsystem: Inositol phosphate metabolism